One subsystem of HepG2_ecModel_protConstrained (SysBioChalmers/EnzymeConstrained_humanModels), a genome-scale metabolic model of an organism or community that the file does not name: 15144 reactions and 1271 genes (part 8 of 68).
The model file names no subsystems; reactions are grouped by the subsystem or pathway that their identifiers have in BiGG, VMH, KEGG or MetaCyc, so a group may be only a fragment of its pathway.

reaction | equation | compartment | EC | gene rule | PMID
(No1) | GT3 [cytosol] + UDP-N-acetyl-D-galactosamine [cytosol] + 3.04181e-08 prot_Q00973 [extracellular] → GT2 [cytosol] + UDP [cytosol] | several | - | B4GALNT1 | -
(No1) | globoside [cytosol] + UDP-N-acetyl-D-galactosamine [cytosol] + 8.00512e-05 prot_Q8N5D6 [extracellular] → IV3GalNAca-Gb4Cer [cytosol] + UDP [cytosol] | several | - | GBGT1 | -
(No1) | H2O [cytosol] + IV3GalNAca-Gb4Cer [cytosol] + 1.70416e-05 prot_P17050 [extracellular] → globoside [cytosol] + N-acetylgalactosamine [cytosol] | several | - | NAGA | -
(No2) | pmet_HMR_4158 [cytosol] + 1.12007 prot_Q3KQV9 [extracellular] → PPi [cytosol] + UDP-N-acetylglucosamine [cytosol] | several | - | - | -
(No1) | pmet_HMR_4299 [cytosol] + 1.06838e-06 prot_P46926 [extracellular] → fructose-6-phosphate [cytosol] + NH3 [cytosol] | several | - | - | -
(No1) | 4.45871e-06 prot_Q2TB90 [extracellular] + pmet_HMR_4494 [cytosol] → ADP [cytosol] + glucosamine-6-phosphate [cytosol] | several | - | - | -
(No2) | 4.45871e-06 prot_P52789 [extracellular] + pmet_HMR_4494 [cytosol] → ADP [cytosol] + glucosamine-6-phosphate [cytosol] | several | - | - | -
(No1) | H2O [endoplasmic reticulum] + UDP-N-acetylglucosamine [endoplasmic reticulum] + 8.01282e-05 prot_Q9Y223 [extracellular] → N-acetyl-D-mannosamine [endoplasmic reticulum] + UDP [endoplasmic reticulum] | several | - | GNE | -
(No1) | UDP-glucuronate [Golgi apparatus] + 0.000164366 prot_Q8NBZ7 [extracellular] → CO2 [Golgi apparatus] + UDP-xylose [Golgi apparatus] | several | - | UXS1 | -
(No1) | pmet_HMR_5130 [cytosol] + 3.6075e-05 prot_P54577 [extracellular] → AMP [cytosol] + L-tyrosyl-tRNA(tyr) [cytosol] + PPi [cytosol] | several | - | - | -
(No2) | pmet_HMR_5130 [cytosol] + 3.6075e-05 prot_Q9Y2Z4 [extracellular] → AMP [cytosol] + L-tyrosyl-tRNA(tyr) [cytosol] + PPi [cytosol] | several | - | - | -
(No1) | pmet_HMR_5131 [cytosol] + 2.31481e-06 prot_P49588 [extracellular] → AMP [cytosol] + L-alanyl-tRNA(ala) [cytosol] + PPi [cytosol] | several | - | - | -
(No2) | pmet_HMR_5131 [cytosol] + 2.31481e-06 prot_Q5JTZ9 [extracellular] → AMP [cytosol] + L-alanyl-tRNA(ala) [cytosol] + PPi [cytosol] | several | - | - | -
(No1) | pmet_HMR_5132 [cytosol] + 1.79211e-05 prot_P54136 [extracellular] → AMP [cytosol] + L-arginyl-tRNA(arg) [cytosol] + PPi [cytosol] | several | - | - | -
(No2) | pmet_HMR_5132 [cytosol] + 1.79211e-05 prot_Q5T160 [extracellular] → AMP [cytosol] + L-arginyl-tRNA(arg) [cytosol] + PPi [cytosol] | several | - | - | -
(No1) | pmet_HMR_5133 [cytosol] + 2.75028e-05 prot_O43776 [extracellular] → AMP [cytosol] + L-asparaginyl-tRNA(asn) [cytosol] + PPi [cytosol] | several | - | - | -
(No2) | pmet_HMR_5133 [cytosol] + 2.75028e-05 prot_Q96I59 [extracellular] → AMP [cytosol] + L-asparaginyl-tRNA(asn) [cytosol] + PPi [cytosol] | several | - | - | -
(No1) | pmet_HMR_5134 [cytosol] + 4.14594e-05 prot_P14868 [extracellular] → AMP [cytosol] + L-aspartyl-tRNA(asp) [cytosol] + PPi [cytosol] | several | - | - | -
(No2) | pmet_HMR_5134 [cytosol] + 4.14594e-05 prot_Q6PI48 [extracellular] → AMP [cytosol] + L-aspartyl-tRNA(asp) [cytosol] + PPi [cytosol] | several | - | - | -
(No2) | pmet_HMR_5135 [cytosol] + 1.95618e-06 prot_Q9HA77 [extracellular] → AMP [cytosol] + L-cysteinyl-tRNA(cys) [cytosol] + PPi [cytosol] | several | - | - | -
(No1) | pmet_HMR_5137 [cytosol] + 0.000235405 prot_Q5JPH6 [extracellular] → AMP [cytosol] + L-glutamyl-tRNA(glu) [cytosol] + PPi [cytosol] | several | - | - | -
(No2) | 3.42936e-06 prot_P07814 [extracellular] + pmet_HMR_5137 [cytosol] → AMP [cytosol] + L-glutamyl-tRNA(glu) [cytosol] + PPi [cytosol] | several | - | - | -
(No1) | pmet_HMR_5139 [cytosol] + 6.94444e-06 prot_P49590 [extracellular] → AMP [cytosol] + L-histidyl-tRNA(his) [cytosol] + PPi [cytosol] | several | - | - | -
(No2) | pmet_HMR_5139 [cytosol] + 6.94444e-06 prot_P12081 [extracellular] → AMP [cytosol] + L-histidyl-tRNA(his) [cytosol] + PPi [cytosol] | several | - | - | -
(No1) | pmet_HMR_5140 [cytosol] + 2.67094e-06 prot_Q9NSE4 [extracellular] → AMP [cytosol] + L-isoleucyl-tRNA(ile) [cytosol] + PPi [cytosol] | several | - | - | -
(No2) | pmet_HMR_5140 [cytosol] + 2.67094e-06 prot_P41252 [extracellular] → AMP [cytosol] + L-isoleucyl-tRNA(ile) [cytosol] + PPi [cytosol] | several | - | - | -
(No1) | pmet_HMR_5141 [cytosol] + 0.000347222 prot_Q15031 [extracellular] → AMP [cytosol] + L-leucyl-tRNA(leu) [cytosol] + PPi [cytosol] | several | - | - | -
(No2) | pmet_HMR_5141 [cytosol] + 0.000347222 prot_Q9P2J5 [extracellular] → AMP [cytosol] + L-leucyl-tRNA(leu) [cytosol] + PPi [cytosol] | several | - | - | -
(No1) | pmet_HMR_5143 [cytosol] + 0.00841751 prot_P56192 [extracellular] → AMP [cytosol] + L-methionyl-tRNA(met) [cytosol] + PPi [cytosol] | several | - | - | -
(No2) | pmet_HMR_5143 [cytosol] + 0.00841751 prot_Q96GW9 [extracellular] → AMP [cytosol] + L-methionyl-tRNA(met) [cytosol] + PPi [cytosol] | several | - | - | -
(No1) | pmet_HMR_5145 [cytosol] + 9.57854e-05 prot_Q9NSD9 [extracellular] → AMP [cytosol] + L-phenylalanyl-tRNA(phe) [cytosol] + PPi [cytosol] | several | - | - | -
(No2) | pmet_HMR_5145 [cytosol] + 9.57854e-05 prot_O95363 [extracellular] → AMP [cytosol] + L-phenylalanyl-tRNA(phe) [cytosol] + PPi [cytosol] | several | - | - | -
(No3) | pmet_HMR_5145 [cytosol] + 9.57854e-05 prot_Q9Y285 [extracellular] → AMP [cytosol] + L-phenylalanyl-tRNA(phe) [cytosol] + PPi [cytosol] | several | - | - | -
(No1) | 3.42936e-06 prot_P07814 [extracellular] + pmet_HMR_5146 [cytosol] → AMP [cytosol] + L-prolyl-tRNA(pro) [cytosol] + PPi [cytosol] | several | - | - | -
(No2) | pmet_HMR_5146 [cytosol] + 3.42936e-06 prot_Q7L3T8 [extracellular] → AMP [cytosol] + L-prolyl-tRNA(pro) [cytosol] + PPi [cytosol] | several | - | - | -
(No1) | pmet_HMR_5147 [cytosol] + 7.12251e-05 prot_P49591 [extracellular] → AMP [cytosol] + L-seryl-tRNA(ser) [cytosol] + PPi [cytosol] | several | - | - | -
(No2) | pmet_HMR_5147 [cytosol] + 7.12251e-05 prot_Q9NP81 [extracellular] → AMP [cytosol] + L-seryl-tRNA(ser) [cytosol] + PPi [cytosol] | several | - | - | -
(No1) | pmet_HMR_5148 [cytosol] + 3.08642e-06 prot_P26639 [extracellular] → AMP [cytosol] + L-threonyl-tRNA(thr) [cytosol] + PPi [cytosol] | several | - | - | -
(No2) | pmet_HMR_5148 [cytosol] + 3.08642e-06 prot_Q9BW92 [extracellular] → AMP [cytosol] + L-threonyl-tRNA(thr) [cytosol] + PPi [cytosol] | several | - | - | -
(No3) | pmet_HMR_5148 [cytosol] + 3.08642e-06 prot_A2RTX5 [extracellular] → AMP [cytosol] + L-threonyl-tRNA(thr) [cytosol] + PPi [cytosol] | several | - | - | -
(No1) | pmet_HMR_5149 [cytosol] + 0.000198413 prot_Q9UGM6 [extracellular] → AMP [cytosol] + L-tryptophanyl-tRNA(trp) [cytosol] + PPi [cytosol] | several | - | - | -
(No2) | pmet_HMR_5149 [cytosol] + 0.000198413 prot_P23381 [extracellular] → AMP [cytosol] + L-tryptophanyl-tRNA(trp) [cytosol] + PPi [cytosol] | several | - | - | -
(No1) | pmet_HMR_5150 [cytosol] + 5.55556e-06 prot_Q5ST30 [extracellular] → AMP [cytosol] + L-valyl-tRNA(val) [cytosol] + PPi [cytosol] | several | - | - | -
(No2) | pmet_HMR_5150 [cytosol] + 5.55556e-06 prot_P26640 [extracellular] → AMP [cytosol] + L-valyl-tRNA(val) [cytosol] + PPi [cytosol] | several | - | - | -
(No1) | pmet_HMR_7171 [Golgi apparatus] + 8.68056e-06 prot_Q11201 [extracellular] → CMP [Golgi apparatus] + sialyl-T antigen [Golgi apparatus] | several | - | - | -
(No1) | pmet_HMR_7436 [Golgi apparatus] + 8.00512e-05 prot_Q10472 [extracellular] → Tn-antigen [Golgi apparatus] + UDP [Golgi apparatus] | several | - | - | -
(No1) | Tn-antigen [Golgi apparatus] + UDP-N-acetylglucosamine [Golgi apparatus] + 3.97393 prot_Q6ZMB0 [extracellular] → core 3 [Golgi apparatus] + UDP [Golgi apparatus] | several | - | B3GNT6 | -
(No1) | core 3 [Golgi apparatus] + UDP-N-acetylglucosamine [Golgi apparatus] + 0.42889 prot_O95395 [extracellular] → core 4 [Golgi apparatus] + UDP [Golgi apparatus] | several | - | GCNT3 | -
(No1) | Tn-antigen [Golgi apparatus] + UDP-N-acetylglucosamine [Golgi apparatus] + 0.42889 prot_Q02742 [extracellular] → core 6 [Golgi apparatus] + UDP [Golgi apparatus] | several | - | GCNT1 | -
(No2) | pmet_HMR_7436 [Golgi apparatus] + 8.00512e-05 prot_Q10471 [extracellular] → Tn-antigen [Golgi apparatus] + UDP [Golgi apparatus] | several | - | - | -
(No6) | pmet_HMR_7436 [Golgi apparatus] + 8.00512e-05 prot_Q8N4A0 [extracellular] → Tn-antigen [Golgi apparatus] + UDP [Golgi apparatus] | several | - | - | -
(No1) | pmet_HMR_7438 [Golgi apparatus] + 119.048 prot_Q9NS00 [extracellular] → T-antigen [Golgi apparatus] + UDP [Golgi apparatus] | several | - | - | -
(No2) | pmet_HMR_7438 [Golgi apparatus] + 119.048 prot_Q96EU7 [extracellular] → T-antigen [Golgi apparatus] + UDP [Golgi apparatus] | several | - | - | -
(No1) | pmet_HMR_1532 [cytosol] + 2.89352e-08 prot_O95749 [extracellular] → dimethylallyl-PP [cytosol] + farnesyl-PP [cytosol] | several | - | - | -
(reversible) (No1) | 2 farnesyl-PP [cytosol] + 8.41751e-05 prot_P37268 [extracellular] → PPi [cytosol] + presqualene-PP [cytosol] | several | - | FDFT1 | -
(No1) | PPi [cytosol] + presqualene-PP [cytosol] + 8.41751e-05 prot_P37268 [extracellular] → 2 farnesyl-PP [cytosol] | several | - | FDFT1 | -
(No1) | H+ [cytosol] + NADPH [cytosol] + presqualene-PP [cytosol] + 0.000581125 prot_P37268 [extracellular] → NADP+ [cytosol] + PPi [cytosol] + squalene [cytosol] | several | - | FDFT1 | -
(No1) | H+ [cytosol] + NADPH [cytosol] + O2 [cytosol] + squalene [cytosol] + 0.0151791 prot_Q14534 [extracellular] → H2O [cytosol] + NADP+ [cytosol] + squalene 2,3-oxide [cytosol] | several | - | SQLE | -
(No1) | squalene 2,3-oxide [cytosol] + 6.8144e-05 prot_P48449 [extracellular] → lanosterol [cytosol] | several | - | LSS | -
(No1) | H+ [cytosol] + lanosterol [cytosol] + NADPH [cytosol] + O2 [cytosol] + 0.0440917 prot_Q16850 [extracellular] → 4,4-dimethyl-14alpha-hydroxymethyl-5alpha-cholesta-8,24-dien-3beta-ol [cytosol] + H2O [cytosol] + NADP+ [cytosol] | several | - | CYP51A1 | -
(No1) | 4,4-dimethyl-14alpha-hydroxymethyl-5alpha-cholesta-8,24-dien-3beta-ol [cytosol] + H+ [cytosol] + NADPH [cytosol] + O2 [cytosol] + 0.0440917 prot_Q16850 [extracellular] → 4,4-dimethyl-14alpha-formyl-5alpha-cholesta-8,24-dien-3beta-ol [cytosol] + 2 H2O [cytosol] + NADP+ [cytosol] | several | - | CYP51A1 | -
(No1) | H+ [cytosol] + lanosterol [cytosol] + NADPH [cytosol] + 0.00162443 prot_Q15392 [extracellular] → 24,25-dihydrolanosterol [cytosol] + NADP+ [cytosol] | several | - | DHCR24 | -
(No1) | 24,25-dihydrolanosterol [cytosol] + H+ [cytosol] + NADPH [cytosol] + O2 [cytosol] + 0.0440917 prot_Q16850 [extracellular] → 4,4-dimethyl-14alpha-hydroxymethyl-5alpha-cholesta-8-en-3beta-ol [cytosol] + H2O [cytosol] + NADP+ [cytosol] | several | - | CYP51A1 | -
(No1) | 4,4-dimethyl-14alpha-hydroxymethyl-5alpha-cholesta-8-en-3beta-ol [cytosol] + H+ [cytosol] + NADPH [cytosol] + O2 [cytosol] + 0.0440917 prot_Q16850 [extracellular] → 4,4-dimethyl-14alpha-formyl-5alpha-cholesta-8-en-3beta-ol [cytosol] + 2 H2O [cytosol] + NADP+ [cytosol] | several | - | CYP51A1 | -
(No2) | pmet_HMR_1532 [cytosol] + 0.000244279 prot_P14324 [extracellular] → dimethylallyl-PP [cytosol] + farnesyl-PP [cytosol] | several | - | - | -
(No1) | dolichyl-diphosphate [cytosol] + H2O [cytosol] + 1.15741e-06 prot_Q86YN1 [extracellular] → dolichyl-phosphate [cytosol] + Pi [cytosol] | several | - | DOLPP1 | -
(No1) | pmet_HMR_7265 [cytosol] + 8.25001e-06 prot_Q9NP73 [extracellular] → N,N-chitobiosyldiphosphodolichol [cytosol] + UDP [cytosol] | several | - | - | -
(No2) | pmet_HMR_7265 [cytosol] + 8.25001e-06 prot_Q96F25 [extracellular] → N,N-chitobiosyldiphosphodolichol [cytosol] + UDP [cytosol] | several | - | - | -
(No1) | pmet_HMR_7271 [cytosol] + 95.7854 prot_O60762 [extracellular] → dolichyl-phosphate-D-mannose [cytosol] + GDP [cytosol] | several | - | - | -
(No3) | pmet_HMR_7271 [cytosol] + 95.7854 prot_Q9P2X0 [extracellular] → dolichyl-phosphate-D-mannose [cytosol] + GDP [cytosol] | several | - | - | -
(No1) | dolichyl-phosphate-D-mannose [endoplasmic reticulum] + G00006 [endoplasmic reticulum] + 5.08751e-08 prot_Q92685 [extracellular] → dolichyl-phosphate [endoplasmic reticulum] + G10595 [endoplasmic reticulum] | several | - | ALG3 | -
(No1) | dolichyl-phosphate [endoplasmic reticulum] + H2O [endoplasmic reticulum] + 5.08751e-08 prot_Q5BKT4 [extracellular] → dolichol [endoplasmic reticulum] + Pi [endoplasmic reticulum] | several | - | ALG10 | -
(No1) | dolichyl-phosphate [endoplasmic reticulum] + UDP-glucose [endoplasmic reticulum] + 3.85802e-06 prot_Q9Y673 [extracellular] → dolichyl-D-glucosyl-phosphate [endoplasmic reticulum] + UDP [endoplasmic reticulum] | several | - | ALG5 | -
(No1) | dolichyl-D-glucosyl-phosphate [endoplasmic reticulum] + G00007 [endoplasmic reticulum] + 5.08751e-08 prot_Q9Y672 [extracellular] → dolichyl-phosphate [endoplasmic reticulum] + G10598 [endoplasmic reticulum] | several | - | ALG6 | -
(No1) | dolichyl-D-glucosyl-phosphate [endoplasmic reticulum] + G10598 [endoplasmic reticulum] + 5.08751e-08 prot_Q9BVK2 [extracellular] → dolichyl-phosphate [endoplasmic reticulum] + G10599 [endoplasmic reticulum] | several | - | ALG8 | -
(No1) | dolichyl-phosphate-D-mannose [endoplasmic reticulum] + G10595 [endoplasmic reticulum] + 5.08751e-08 prot_Q9H6U8 [extracellular] → dolichyl-phosphate [endoplasmic reticulum] + G10596 [endoplasmic reticulum] | several | - | ALG9 | -
(No1) | dolichyl-phosphate-D-mannose [endoplasmic reticulum] + G10596 [endoplasmic reticulum] + 5.08751e-08 prot_Q9BV10 [extracellular] → dolichyl-phosphate [endoplasmic reticulum] + G10597 [endoplasmic reticulum] | several | - | ALG12 | -
(No1) | dolichyl-phosphate-D-mannose [endoplasmic reticulum] + G10597 [endoplasmic reticulum] + 5.08751e-08 prot_Q9H6U8 [extracellular] → dolichyl-phosphate [endoplasmic reticulum] + G00007 [endoplasmic reticulum] | several | - | ALG9 | -
(No1) | 5.08751e-08 prot_Q5BKT4 [extracellular] + pmet_HMR_7281 [endoplasmic reticulum] → (Glc)3 (GlcNAc)2 (Man)9 (PP-Dol)1 [endoplasmic reticulum] + dolichyl-phosphate [endoplasmic reticulum] | several | - | - | -
(No2) | pmet_HMR_7281 [endoplasmic reticulum] + 5.08751e-08 prot_Q5I7T1 [extracellular] → (Glc)3 (GlcNAc)2 (Man)9 (PP-Dol)1 [endoplasmic reticulum] + dolichyl-phosphate [endoplasmic reticulum] | several | - | - | -
(No3) | pmet_HMR_7285 [endoplasmic reticulum] + 0.0241721 prot_P61803 [extracellular] → (alpha-D-Glucosyl)3-(alpha-D-mannosyl)8-beta-D-mannosyl-diacetylchitobiosyl-L-asparagine (protein) [endoplasmic reticulum] + dolichyl-diphosphate [endoplasmic reticulum] | several | - | - | -
(No1) | (alpha-D-Glucosyl)3-(alpha-D-mannosyl)8-beta-D-mannosyl-diacetylchitobiosyl-L-asparagine (protein) [endoplasmic reticulum] + H2O [endoplasmic reticulum] + 1.91571e-07 prot_Q13724 [extracellular] → (alpha-D-Glucosyl)2-(alpha-D-mannosyl)8-beta-D-mannosyl-diacetylchitobiosyl-L-asparagine (protein) [endoplasmic reticulum] + glucose [endoplasmic reticulum] | several | - | MOGS | -
(No1) | (alpha-D-Glucosyl)2-(alpha-D-mannosyl)8-beta-D-mannosyl-diacetylchitobiosyl-L-asparagine (protein) [endoplasmic reticulum] + H2O [endoplasmic reticulum] + 5.01479e-05 prot_Q14697 [extracellular] → (alpha-D-Glucosyl)-(alpha-D-mannosyl)8-beta-D-mannosyl-diacetylchitobiosyl-L-asparagine (protein) [endoplasmic reticulum] + glucose [endoplasmic reticulum] | several | - | GANAB | -
(No1) | dolichyl-diphosphate [endoplasmic reticulum] + H2O [endoplasmic reticulum] + 1.15741e-06 prot_Q86YN1 [extracellular] → dolichyl-phosphate [endoplasmic reticulum] + Pi [endoplasmic reticulum] | several | - | DOLPP1 | -
(No4) | pmet_HMR_7285 [endoplasmic reticulum] + 0.0241721 prot_P46977 [extracellular] → (alpha-D-Glucosyl)3-(alpha-D-mannosyl)8-beta-D-mannosyl-diacetylchitobiosyl-L-asparagine (protein) [endoplasmic reticulum] + dolichyl-diphosphate [endoplasmic reticulum] | several | - | - | -
(No5) | pmet_HMR_7285 [endoplasmic reticulum] + 0.0241721 prot_Q8TCJ2 [extracellular] → (alpha-D-Glucosyl)3-(alpha-D-mannosyl)8-beta-D-mannosyl-diacetylchitobiosyl-L-asparagine (protein) [endoplasmic reticulum] + dolichyl-diphosphate [endoplasmic reticulum] | several | - | - | -
(No6) | pmet_HMR_7285 [endoplasmic reticulum] + 0.0241721 prot_P04843 [extracellular] → (alpha-D-Glucosyl)3-(alpha-D-mannosyl)8-beta-D-mannosyl-diacetylchitobiosyl-L-asparagine (protein) [endoplasmic reticulum] + dolichyl-diphosphate [endoplasmic reticulum] | several | - | - | -
(No7) | pmet_HMR_7285 [endoplasmic reticulum] + 0.0241721 prot_P39656 [extracellular] → (alpha-D-Glucosyl)3-(alpha-D-mannosyl)8-beta-D-mannosyl-diacetylchitobiosyl-L-asparagine (protein) [endoplasmic reticulum] + dolichyl-diphosphate [endoplasmic reticulum] | several | - | - | -
(No1) | pmet_HMR_7289 [endoplasmic reticulum] + 7.50751e-05 prot_P33908 [extracellular] → glucosyl-(alpha-D-mannosyl)7-beta-D-mannosyl-diacetylchitobiosyl-L-asparagine, isoform B (protein) [endoplasmic reticulum] + mannose [endoplasmic reticulum] | several | - | - | -
(No2) | pmet_HMR_7289 [endoplasmic reticulum] + 7.50751e-05 prot_Q9UKM7 [extracellular] → glucosyl-(alpha-D-mannosyl)7-beta-D-mannosyl-diacetylchitobiosyl-L-asparagine, isoform B (protein) [endoplasmic reticulum] + mannose [endoplasmic reticulum] | several | - | - | -
(No3) | pmet_HMR_7289 [endoplasmic reticulum] + 7.50751e-05 prot_O60476 [extracellular] → glucosyl-(alpha-D-mannosyl)7-beta-D-mannosyl-diacetylchitobiosyl-L-asparagine, isoform B (protein) [endoplasmic reticulum] + mannose [endoplasmic reticulum] | several | - | - | -
(No1) | 7.50751e-05 prot_P33908 [extracellular] + pmet_HMR_7291 [endoplasmic reticulum] → glucosyl-(alpha-D-mannosyl)6-beta-D-mannosyl-diacetylchitobiosyl-L-asparagine (protein) [endoplasmic reticulum] + mannose [endoplasmic reticulum] | several | - | - | -
(No2) | 7.50751e-05 prot_Q9UKM7 [extracellular] + pmet_HMR_7291 [endoplasmic reticulum] → glucosyl-(alpha-D-mannosyl)6-beta-D-mannosyl-diacetylchitobiosyl-L-asparagine (protein) [endoplasmic reticulum] + mannose [endoplasmic reticulum] | several | - | - | -
(No3) | 7.50751e-05 prot_O60476 [extracellular] + pmet_HMR_7291 [endoplasmic reticulum] → glucosyl-(alpha-D-mannosyl)6-beta-D-mannosyl-diacetylchitobiosyl-L-asparagine (protein) [endoplasmic reticulum] + mannose [endoplasmic reticulum] | several | - | - | -
(No1) | 7.50751e-05 prot_P33908 [extracellular] + pmet_HMR_7293 [endoplasmic reticulum] → (alpha-D-mannosyl)7-beta-D-mannosyl-diacetylchitobiosyl-L-asparagine, isoform B (protein) [endoplasmic reticulum] + mannose [endoplasmic reticulum] | several | - | - | -
(No2) | 7.50751e-05 prot_Q9UKM7 [extracellular] + pmet_HMR_7293 [endoplasmic reticulum] → (alpha-D-mannosyl)7-beta-D-mannosyl-diacetylchitobiosyl-L-asparagine, isoform B (protein) [endoplasmic reticulum] + mannose [endoplasmic reticulum] | several | - | - | -
(No3) | 7.50751e-05 prot_O60476 [extracellular] + pmet_HMR_7293 [endoplasmic reticulum] → (alpha-D-mannosyl)7-beta-D-mannosyl-diacetylchitobiosyl-L-asparagine, isoform B (protein) [endoplasmic reticulum] + mannose [endoplasmic reticulum] | several | - | - | -
(No1) | 7.50751e-05 prot_P33908 [extracellular] + pmet_HMR_7308 [Golgi apparatus] → (alpha-D-mannosyl)7-beta-D-mannosyl-diacetylchitobiosyl-L-asparagine, isoform A (protein) [Golgi apparatus] + mannose [Golgi apparatus] | several | - | - | -
(No2) | 7.50751e-05 prot_Q9UKM7 [extracellular] + pmet_HMR_7308 [Golgi apparatus] → (alpha-D-mannosyl)7-beta-D-mannosyl-diacetylchitobiosyl-L-asparagine, isoform A (protein) [Golgi apparatus] + mannose [Golgi apparatus] | several | - | - | -
(No3) | 7.50751e-05 prot_O60476 [extracellular] + pmet_HMR_7308 [Golgi apparatus] → (alpha-D-mannosyl)7-beta-D-mannosyl-diacetylchitobiosyl-L-asparagine, isoform A (protein) [Golgi apparatus] + mannose [Golgi apparatus] | several | - | - | -
(No1) | 7.50751e-05 prot_P33908 [extracellular] + pmet_HMR_7309 [Golgi apparatus] → (alpha-D-mannosyl)7-beta-D-mannosyl-diacetylchitobiosyl-L-asparagine, isoform C (protein) [Golgi apparatus] + mannose [Golgi apparatus] | several | - | - | -
(No2) | 7.50751e-05 prot_Q9UKM7 [extracellular] + pmet_HMR_7309 [Golgi apparatus] → (alpha-D-mannosyl)7-beta-D-mannosyl-diacetylchitobiosyl-L-asparagine, isoform C (protein) [Golgi apparatus] + mannose [Golgi apparatus] | several | - | - | -
(No3) | 7.50751e-05 prot_O60476 [extracellular] + pmet_HMR_7309 [Golgi apparatus] → (alpha-D-mannosyl)7-beta-D-mannosyl-diacetylchitobiosyl-L-asparagine, isoform C (protein) [Golgi apparatus] + mannose [Golgi apparatus] | several | - | - | -
(No1) | 7.50751e-05 prot_P33908 [extracellular] + pmet_HMR_7310 [Golgi apparatus] → (alpha-D-mannosyl)6-beta-D-mannosyl-diacetylchitobiosyl-L-asparagine (protein) (A) [Golgi apparatus] + mannose [Golgi apparatus] | several | - | - | -
(No2) | 7.50751e-05 prot_Q9UKM7 [extracellular] + pmet_HMR_7310 [Golgi apparatus] → (alpha-D-mannosyl)6-beta-D-mannosyl-diacetylchitobiosyl-L-asparagine (protein) (A) [Golgi apparatus] + mannose [Golgi apparatus] | several | - | - | -
(No3) | 7.50751e-05 prot_O60476 [extracellular] + pmet_HMR_7310 [Golgi apparatus] → (alpha-D-mannosyl)6-beta-D-mannosyl-diacetylchitobiosyl-L-asparagine (protein) (A) [Golgi apparatus] + mannose [Golgi apparatus] | several | - | - | -
(No1) | 7.50751e-05 prot_P33908 [extracellular] + pmet_HMR_7311 [Golgi apparatus] → (alpha-D-mannosyl)6-beta-D-mannosyl-diacetylchitobiosyl-L-asparagine (protein) (B1) [Golgi apparatus] + mannose [Golgi apparatus] | several | - | - | -
(No2) | 7.50751e-05 prot_Q9UKM7 [extracellular] + pmet_HMR_7311 [Golgi apparatus] → (alpha-D-mannosyl)6-beta-D-mannosyl-diacetylchitobiosyl-L-asparagine (protein) (B1) [Golgi apparatus] + mannose [Golgi apparatus] | several | - | - | -
(No3) | 7.50751e-05 prot_O60476 [extracellular] + pmet_HMR_7311 [Golgi apparatus] → (alpha-D-mannosyl)6-beta-D-mannosyl-diacetylchitobiosyl-L-asparagine (protein) (B1) [Golgi apparatus] + mannose [Golgi apparatus] | several | - | - | -
(No1) | 7.50751e-05 prot_P33908 [extracellular] + pmet_HMR_7312 [Golgi apparatus] → (alpha-D-mannosyl)6-beta-D-mannosyl-diacetylchitobiosyl-L-asparagine (protein) (B2) [Golgi apparatus] + mannose [Golgi apparatus] | several | - | - | -
(No2) | 7.50751e-05 prot_Q9UKM7 [extracellular] + pmet_HMR_7312 [Golgi apparatus] → (alpha-D-mannosyl)6-beta-D-mannosyl-diacetylchitobiosyl-L-asparagine (protein) (B2) [Golgi apparatus] + mannose [Golgi apparatus] | several | - | - | -
(No3) | 7.50751e-05 prot_O60476 [extracellular] + pmet_HMR_7312 [Golgi apparatus] → (alpha-D-mannosyl)6-beta-D-mannosyl-diacetylchitobiosyl-L-asparagine (protein) (B2) [Golgi apparatus] + mannose [Golgi apparatus] | several | - | - | -
(No1) | 7.50751e-05 prot_P33908 [extracellular] + pmet_HMR_7313 [Golgi apparatus] → (alpha-D-mannosyl)6-beta-D-mannosyl-diacetylchitobiosyl-L-asparagine (protein) (C) [Golgi apparatus] + mannose [Golgi apparatus] | several | - | - | -
(No2) | 7.50751e-05 prot_Q9UKM7 [extracellular] + pmet_HMR_7313 [Golgi apparatus] → (alpha-D-mannosyl)6-beta-D-mannosyl-diacetylchitobiosyl-L-asparagine (protein) (C) [Golgi apparatus] + mannose [Golgi apparatus] | several | - | - | -
(No3) | 7.50751e-05 prot_O60476 [extracellular] + pmet_HMR_7313 [Golgi apparatus] → (alpha-D-mannosyl)6-beta-D-mannosyl-diacetylchitobiosyl-L-asparagine (protein) (C) [Golgi apparatus] + mannose [Golgi apparatus] | several | - | - | -
(No1) | 7.50751e-05 prot_P33908 [extracellular] + pmet_HMR_7314 [Golgi apparatus] → (alpha-D-mannosyl)6-beta-D-mannosyl-diacetylchitobiosyl-L-asparagine (protein) (C) [Golgi apparatus] + mannose [Golgi apparatus] | several | - | - | -
(No2) | 7.50751e-05 prot_Q9UKM7 [extracellular] + pmet_HMR_7314 [Golgi apparatus] → (alpha-D-mannosyl)6-beta-D-mannosyl-diacetylchitobiosyl-L-asparagine (protein) (C) [Golgi apparatus] + mannose [Golgi apparatus] | several | - | - | -
(No3) | 7.50751e-05 prot_O60476 [extracellular] + pmet_HMR_7314 [Golgi apparatus] → (alpha-D-mannosyl)6-beta-D-mannosyl-diacetylchitobiosyl-L-asparagine (protein) (C) [Golgi apparatus] + mannose [Golgi apparatus] | several | - | - | -
(No1) | 7.50751e-05 prot_P33908 [extracellular] + pmet_HMR_7315 [Golgi apparatus] → (alpha-D-mannosyl)5-beta-D-mannosyl-diacetylchitobiosyl-L-asparagine (protein) (C) [Golgi apparatus] + mannose [Golgi apparatus] | several | - | - | -
(No2) | 7.50751e-05 prot_Q9UKM7 [extracellular] + pmet_HMR_7315 [Golgi apparatus] → (alpha-D-mannosyl)5-beta-D-mannosyl-diacetylchitobiosyl-L-asparagine (protein) (C) [Golgi apparatus] + mannose [Golgi apparatus] | several | - | - | -
(No3) | 7.50751e-05 prot_O60476 [extracellular] + pmet_HMR_7315 [Golgi apparatus] → (alpha-D-mannosyl)5-beta-D-mannosyl-diacetylchitobiosyl-L-asparagine (protein) (C) [Golgi apparatus] + mannose [Golgi apparatus] | several | - | - | -
(No1) | 7.50751e-05 prot_P33908 [extracellular] + pmet_HMR_7316 [Golgi apparatus] → (alpha-D-mannosyl)5-beta-D-mannosyl-diacetylchitobiosyl-L-asparagine (protein) (B1) [Golgi apparatus] + mannose [Golgi apparatus] | several | - | - | -
(No2) | 7.50751e-05 prot_Q9UKM7 [extracellular] + pmet_HMR_7316 [Golgi apparatus] → (alpha-D-mannosyl)5-beta-D-mannosyl-diacetylchitobiosyl-L-asparagine (protein) (B1) [Golgi apparatus] + mannose [Golgi apparatus] | several | - | - | -
(No3) | 7.50751e-05 prot_O60476 [extracellular] + pmet_HMR_7316 [Golgi apparatus] → (alpha-D-mannosyl)5-beta-D-mannosyl-diacetylchitobiosyl-L-asparagine (protein) (B1) [Golgi apparatus] + mannose [Golgi apparatus] | several | - | - | -
(No1) | 7.50751e-05 prot_P33908 [extracellular] + pmet_HMR_7317 [Golgi apparatus] → (alpha-D-mannosyl)5-beta-D-mannosyl-diacetylchitobiosyl-L-asparagine (protein) (B1) [Golgi apparatus] + mannose [Golgi apparatus] | several | - | - | -
(No2) | 7.50751e-05 prot_Q9UKM7 [extracellular] + pmet_HMR_7317 [Golgi apparatus] → (alpha-D-mannosyl)5-beta-D-mannosyl-diacetylchitobiosyl-L-asparagine (protein) (B1) [Golgi apparatus] + mannose [Golgi apparatus] | several | - | - | -
(No3) | 7.50751e-05 prot_O60476 [extracellular] + pmet_HMR_7317 [Golgi apparatus] → (alpha-D-mannosyl)5-beta-D-mannosyl-diacetylchitobiosyl-L-asparagine (protein) (B1) [Golgi apparatus] + mannose [Golgi apparatus] | several | - | - | -
(No1) | 7.50751e-05 prot_P33908 [extracellular] + pmet_HMR_7318 [Golgi apparatus] → (alpha-D-mannosyl)5-beta-D-mannosyl-diacetylchitobiosyl-L-asparagine (protein) (B2) [Golgi apparatus] + mannose [Golgi apparatus] | several | - | - | -
(No2) | 7.50751e-05 prot_Q9UKM7 [extracellular] + pmet_HMR_7318 [Golgi apparatus] → (alpha-D-mannosyl)5-beta-D-mannosyl-diacetylchitobiosyl-L-asparagine (protein) (B2) [Golgi apparatus] + mannose [Golgi apparatus] | several | - | - | -
(No3) | 7.50751e-05 prot_O60476 [extracellular] + pmet_HMR_7318 [Golgi apparatus] → (alpha-D-mannosyl)5-beta-D-mannosyl-diacetylchitobiosyl-L-asparagine (protein) (B2) [Golgi apparatus] + mannose [Golgi apparatus] | several | - | - | -
(No1) | 7.50751e-05 prot_P33908 [extracellular] + pmet_HMR_7319 [Golgi apparatus] → (alpha-D-mannosyl)5-beta-D-mannosyl-diacetylchitobiosyl-L-asparagine (protein) (C) [Golgi apparatus] + mannose [Golgi apparatus] | several | - | - | -
(No2) | 7.50751e-05 prot_Q9UKM7 [extracellular] + pmet_HMR_7319 [Golgi apparatus] → (alpha-D-mannosyl)5-beta-D-mannosyl-diacetylchitobiosyl-L-asparagine (protein) (C) [Golgi apparatus] + mannose [Golgi apparatus] | several | - | - | -
(No3) | 7.50751e-05 prot_O60476 [extracellular] + pmet_HMR_7319 [Golgi apparatus] → (alpha-D-mannosyl)5-beta-D-mannosyl-diacetylchitobiosyl-L-asparagine (protein) (C) [Golgi apparatus] + mannose [Golgi apparatus] | several | - | - | -
(No1) | 7.50751e-05 prot_P33908 [extracellular] + pmet_HMR_7320 [Golgi apparatus] → (alpha-D-mannosyl)4-beta-D-mannosyl-diacetylchitobiosyl-L-asparagine (protein) [Golgi apparatus] + mannose [Golgi apparatus] | several | - | - | -
(No1) | (alpha-D-mannosyl)4-beta-D-mannosyl-diacetylchitobiosyl-L-asparagine (protein) [Golgi apparatus] + UDP-N-acetylglucosamine [Golgi apparatus] + 0.000445157 prot_P26572 [extracellular] → nm4masn [Golgi apparatus] + UDP [Golgi apparatus] | several | - | MGAT1 | -
(No2) | 7.50751e-05 prot_Q9UKM7 [extracellular] + pmet_HMR_7320 [Golgi apparatus] → (alpha-D-mannosyl)4-beta-D-mannosyl-diacetylchitobiosyl-L-asparagine (protein) [Golgi apparatus] + mannose [Golgi apparatus] | several | - | - | -
(No3) | 7.50751e-05 prot_O60476 [extracellular] + pmet_HMR_7320 [Golgi apparatus] → (alpha-D-mannosyl)4-beta-D-mannosyl-diacetylchitobiosyl-L-asparagine (protein) [Golgi apparatus] + mannose [Golgi apparatus] | several | - | - | -
(No1) | 7.50751e-05 prot_P33908 [extracellular] + pmet_HMR_7321 [Golgi apparatus] → (alpha-D-mannosyl)4-beta-D-mannosyl-diacetylchitobiosyl-L-asparagine (protein) [Golgi apparatus] + mannose [Golgi apparatus] | several | - | - | -
(No2) | 7.50751e-05 prot_Q9UKM7 [extracellular] + pmet_HMR_7321 [Golgi apparatus] → (alpha-D-mannosyl)4-beta-D-mannosyl-diacetylchitobiosyl-L-asparagine (protein) [Golgi apparatus] + mannose [Golgi apparatus] | several | - | - | -
(No3) | 7.50751e-05 prot_O60476 [extracellular] + pmet_HMR_7321 [Golgi apparatus] → (alpha-D-mannosyl)4-beta-D-mannosyl-diacetylchitobiosyl-L-asparagine (protein) [Golgi apparatus] + mannose [Golgi apparatus] | several | - | - | -
(No1) | 7.50751e-05 prot_P33908 [extracellular] + pmet_HMR_7322 [Golgi apparatus] → (alpha-D-mannosyl)4-beta-D-mannosyl-diacetylchitobiosyl-L-asparagine (protein) [Golgi apparatus] + mannose [Golgi apparatus] | several | - | - | -
(No2) | 7.50751e-05 prot_Q9UKM7 [extracellular] + pmet_HMR_7322 [Golgi apparatus] → (alpha-D-mannosyl)4-beta-D-mannosyl-diacetylchitobiosyl-L-asparagine (protein) [Golgi apparatus] + mannose [Golgi apparatus] | several | - | - | -
(No3) | 7.50751e-05 prot_O60476 [extracellular] + pmet_HMR_7322 [Golgi apparatus] → (alpha-D-mannosyl)4-beta-D-mannosyl-diacetylchitobiosyl-L-asparagine (protein) [Golgi apparatus] + mannose [Golgi apparatus] | several | - | - | -
(No1) | pmet_HMR_7324 [Golgi apparatus] + 5.94813e-05 prot_Q16706 [extracellular] → 2 mannose [Golgi apparatus] + nm2masn [Golgi apparatus] | several | - | - | -
(No1) | nm2masn [Golgi apparatus] + UDP-N-acetylglucosamine [Golgi apparatus] + 1.4881e-05 prot_Q10469 [extracellular] → n2m2masn [Golgi apparatus] + UDP [Golgi apparatus] | several | - | MGAT2 | -
(No1) | GDP-L-fucose [Golgi apparatus] + n2m2masn [Golgi apparatus] + 0.000617284 prot_Q9BYC5 [extracellular] → fn2m2masn [Golgi apparatus] + GDP [Golgi apparatus] | several | - | FUT8 | -
(No1) | pmet_HMR_7327 [Golgi apparatus] + 0.000163951 prot_Q9UM21 [extracellular] → G00020 [Golgi apparatus] + UDP [Golgi apparatus] | several | - | - | -
(No1) | G00020 [Golgi apparatus] + UDP-N-acetylglucosamine [Golgi apparatus] + 1.37741e-06 prot_Q09328 [extracellular] → G00021 [Golgi apparatus] + UDP [Golgi apparatus] | several | - | MGAT5 | -
(No1) | 1.09232e-07 prot_P15291 [extracellular] + pmet_HMR_7333 [Golgi apparatus] → l2fn2m2masn [Golgi apparatus] + 2 UDP [Golgi apparatus] | several | - | - | -
(No1) | 2 CMP-N-acetylneuraminate [Golgi apparatus] + l2fn2m2masn [Golgi apparatus] + 0.00094162 prot_P15907 [extracellular] → 2 CMP [Golgi apparatus] + PA6 [Golgi apparatus] | several | - | ST6GAL1 | -
(No1) | pmet_HMR_7428 [lysosome] + 1.294e-05 prot_Q9Y2E5 [extracellular] → beta-1,4-mannose-N-acetylglucosamine [lysosome] + 2 mannose [lysosome] | several | - | - | -
(No1) | beta-1,4-mannose-N-acetylglucosamine [lysosome] + H2O [lysosome] + 5.91856e-06 prot_O00462 [extracellular] → mannose [lysosome] + N-acetylglucosamine [lysosome] | several | - | MANBA | -
(No2) | pmet_HMR_7428 [lysosome] + 1.294e-05 prot_O00754 [extracellular] → beta-1,4-mannose-N-acetylglucosamine [lysosome] + 2 mannose [lysosome] | several | - | - | -
(No3) | pmet_HMR_7428 [lysosome] + 1.294e-05 prot_Q9NTJ4 [extracellular] → beta-1,4-mannose-N-acetylglucosamine [lysosome] + 2 mannose [lysosome] | several | - | - | -
(No1) | pmet_HMR_7576 [lysosome] + 1.56318e-07 prot_P10619 [extracellular] → l2n2m2mn [lysosome] + 2 N-acetylneuraminate [lysosome] | several | - | - | -
(No3) | 1.90694e-06 prot_P16278 [extracellular] + pmet_HMR_7576 [lysosome] → l2n2m2mn [lysosome] + 2 N-acetylneuraminate [lysosome] | several | - | - | -
(No5) | pmet_HMR_7576 [lysosome] + 1.20773e-05 prot_Q99519 [extracellular] → l2n2m2mn [lysosome] + 2 N-acetylneuraminate [lysosome] | several | - | - | -
(No1) | 1.56318e-07 prot_P10619 [extracellular] + pmet_HMR_7577 [lysosome] → 2 galactose [lysosome] + n2m2mn [lysosome] | several | - | - | -
(No2) | pmet_HMR_7577 [lysosome] + 5.18242e-05 prot_P34059 [extracellular] → 2 galactose [lysosome] + n2m2mn [lysosome] | several | - | - | -
(No3) | 1.90694e-06 prot_P16278 [extracellular] + pmet_HMR_7577 [lysosome] → 2 galactose [lysosome] + n2m2mn [lysosome] | several | - | - | -
(No4) | 1.20773e-05 prot_Q99519 [extracellular] + pmet_HMR_7577 [lysosome] → 2 galactose [lysosome] + n2m2mn [lysosome] | several | - | - | -
(No1) | 2.00321e-07 prot_P07686 [extracellular] + pmet_HMR_7578 [lysosome] → (alpha-D-mannosyl)2-beta-D-mannosyl-N-acetylglucosamine [lysosome] + 2 N-acetylglucosamine [lysosome] | several | - | - | -
(No3) | 2.00321e-07 prot_P06865 [extracellular] + pmet_HMR_7578 [lysosome] → (alpha-D-mannosyl)2-beta-D-mannosyl-N-acetylglucosamine [lysosome] + 2 N-acetylglucosamine [lysosome] | several | - | - | -
(No1) | 1.62443e-05 prot_Q9BTY2 [extracellular] + pmet_HMR_7582 [lysosome] → 6-deoxy-L-galactose [lysosome] + de-Fuc form of PA6 [lysosome] | several | - | - | -
(No1) | de-Fuc form of PA6 [lysosome] + H2O [lysosome] + 1.06838e-06 prot_P20933 [extracellular] → L-asparagine [lysosome] + de-Fuc form of PA6 (wo peptide linkage) [lysosome] | several | - | AGA | -
(No1) | de-Fuc form of PA6 (wo peptide linkage) [lysosome] + H2O [lysosome] + 0.000131752 prot_Q8NFI3 [extracellular] → de-Fuc, GlcNAc removed PA6 (wo peptide linkage) [lysosome] + N-acetylglucosamine [lysosome] | several | - | ENGASE | -
(No2) | 1.62443e-05 prot_P04066 [extracellular] + pmet_HMR_7582 [lysosome] → 6-deoxy-L-galactose [lysosome] + de-Fuc form of PA6 [lysosome] | several | - | - | -
(No1) | H2O [lysosome] + n2m2nmasn [lysosome] + 1.06838e-06 prot_P20933 [extracellular] → L-asparagine [lysosome] + n2m2nm [lysosome] | several | - | AGA | -
(No1) | H2O [lysosome] + n2m2nm [lysosome] + 0.000131752 prot_Q8NFI3 [extracellular] → n2m2nmn [lysosome] + N-acetylglucosamine [lysosome] | several | - | ENGASE | -
(No1) | 2.00321e-07 prot_P07686 [extracellular] + pmet_HMR_7587 [lysosome] → (alpha-D-mannosyl)2-beta-D-mannosyl-N-acetylglucosamine [lysosome] + 3 N-acetylglucosamine [lysosome] | several | - | - | -
(No3) | 2.00321e-07 prot_P06865 [extracellular] + pmet_HMR_7587 [lysosome] → (alpha-D-mannosyl)2-beta-D-mannosyl-N-acetylglucosamine [lysosome] + 3 N-acetylglucosamine [lysosome] | several | - | - | -
(No1) | 0.000163951 prot_Q9UM21 [extracellular] + pmet_HMR_8693 [Golgi apparatus] → n3m2masn [Golgi apparatus] + UDP [Golgi apparatus] | several | - | - | -
(No1) | n3m2masn [Golgi apparatus] + UDP-N-acetylglucosamine [Golgi apparatus] + 1.37741e-06 prot_Q09328 [extracellular] → n4m2masn [Golgi apparatus] + UDP [Golgi apparatus] | several | - | MGAT5 | -
(No4) | pmet_HMR_7617 [cytosol] + 0.00326797 prot_P46734 [extracellular] → tyrosine-phosphate [cytosol] + ADP [cytosol] | several | - | - | -
(No6) | pmet_HMR_7617 [cytosol] + 5.05051e-06 prot_P21860 [extracellular] → tyrosine-phosphate [cytosol] + ADP [cytosol] | several | - | - | -
(No7) | pmet_HMR_7617 [cytosol] + 0.00326797 prot_P45985 [extracellular] → tyrosine-phosphate [cytosol] + ADP [cytosol] | several | - | - | -
(No13) | pmet_HMR_7617 [cytosol] + 5.05051e-06 prot_Q06418 [extracellular] → tyrosine-phosphate [cytosol] + ADP [cytosol] | several | - | - | -
(No16) | pmet_HMR_7617 [cytosol] + 5.05051e-06 prot_P41240 [extracellular] → tyrosine-phosphate [cytosol] + ADP [cytosol] | several | - | - | -
(No18) | pmet_HMR_7617 [cytosol] + 5.05051e-06 prot_P29597 [extracellular] → tyrosine-phosphate [cytosol] + ADP [cytosol] | several | - | - | -
(No19) | pmet_HMR_7617 [cytosol] + 5.05051e-06 prot_P08581 [extracellular] → tyrosine-phosphate [cytosol] + ADP [cytosol] | several | - | - | -
(No21) | pmet_HMR_7617 [cytosol] + 0.00326797 prot_P52564 [extracellular] → tyrosine-phosphate [cytosol] + ADP [cytosol] | several | - | - | -
(No23) | pmet_HMR_7617 [cytosol] + 5.05051e-06 prot_Q13308 [extracellular] → tyrosine-phosphate [cytosol] + ADP [cytosol] | several | - | - | -
(No28) | pmet_HMR_7617 [cytosol] + 0.00326797 prot_P36507 [extracellular] → tyrosine-phosphate [cytosol] + ADP [cytosol] | several | - | - | -
(No33) | pmet_HMR_7617 [cytosol] + 5.05051e-06 prot_P29317 [extracellular] → tyrosine-phosphate [cytosol] + ADP [cytosol] | several | - | - | -
(No36) | pmet_HMR_7617 [cytosol] + 5.05051e-06 prot_P00533 [extracellular] → tyrosine-phosphate [cytosol] + ADP [cytosol] | several | - | - | -
(No38) | pmet_HMR_7617 [cytosol] + 5.05051e-06 prot_P16591 [extracellular] → tyrosine-phosphate [cytosol] + ADP [cytosol] | several | - | - | -
(No39) | pmet_HMR_7617 [cytosol] + 5.05051e-06 prot_Q12866 [extracellular] → tyrosine-phosphate [cytosol] + ADP [cytosol] | several | - | - | -
(No41) | pmet_HMR_7617 [cytosol] + 5.05051e-06 prot_P22455 [extracellular] → tyrosine-phosphate [cytosol] + ADP [cytosol] | several | - | - | -
(No42) | pmet_HMR_7617 [cytosol] + 5.05051e-06 prot_P23458 [extracellular] → tyrosine-phosphate [cytosol] + ADP [cytosol] | several | - | - | -
(No47) | pmet_HMR_7617 [cytosol] + 0.00326797 prot_Q96KB5 [extracellular] → tyrosine-phosphate [cytosol] + ADP [cytosol] | several | - | - | -
(No48) | pmet_HMR_7617 [cytosol] + 0.00326797 prot_Q02750 [extracellular] → tyrosine-phosphate [cytosol] + ADP [cytosol] | several | - | - | -
(No50) | pmet_HMR_7617 [cytosol] + 5.05051e-06 prot_P06213 [extracellular] → tyrosine-phosphate [cytosol] + ADP [cytosol] | several | - | - | -

Subsystem: Transport